A KEGG organism pathway
Organism: Tunicatimonas pelagia (Prokaryotes > Bacteria > Bacteroidota > Tunicatimonas) (part 6 of 7)
Derived from the reference map by orthology, which does not show that the pathway is active here.

[Further reactions]
Xanthosine 5'-phosphate <=> Xanthosine. Xanthosine 5'-phosphate + H2O <=> Xanthosine + Orthophosphate (R02719, EC 3.1.3.5). Catalysed by 5'/3'-nucleotidase: surE.
Xanthosine <=> Xanthine. Xanthosine + Orthophosphate <=> Xanthine + alpha-D-Ribose 1-phosphate (R02297, EC 2.4.2.1). Catalysed by purine-nucleoside phosphorylase: P0M28_03730.
dGTP <=> dGMP. dGTP + H2O <=> dGMP + Diphosphate (R01855, EC 3.6.1.-). Catalysed by XTP/dITP diphosphohydrolase: P0M28_08865.
Deoxyguanosine <=> dGMP. dGMP + H2O <=> Deoxyguanosine + Orthophosphate (R01968, EC 3.1.3.5). Catalysed by 5'/3'-nucleotidase: surE.
Deoxyguanosine <=> Guanine. Deoxyguanosine + Orthophosphate <=> Guanine + 2-Deoxy-D-ribose 1-phosphate (R01969, EC 2.4.2.1). Catalysed by purine-nucleoside phosphorylase: P0M28_03730.
Dihydrofolate <=> Folate. Dihydrofolate + NAD+ <=> Folate + NADH + H+ (R02235, EC 1.5.1.3). Catalysed by dihydrofolate reductase: P0M28_12910.
Folate <=> Tetrahydrofolate. Tetrahydrofolate + 2 NAD+ <=> Folate + 2 NADH + 2 H+ (R00937, EC 1.5.1.3). Catalysed by dihydrofolate reductase: P0M28_12910.
Folinic acid <=> 5,10-Methenyltetrahydrofolate. ATP + Folinic acid + H+ <=> ADP + Orthophosphate + 5,10-Methenyltetrahydrofolate (R02301, EC 6.3.3.2). Catalysed by 5-formyltetrahydrofolate cyclo-ligase: P0M28_21440.
Tetrahydrofolate <=> 10-Formyltetrahydrofolate. L-Methionyl-tRNA + 10-Formyltetrahydrofolate <=> Tetrahydrofolate + N-Formylmethionyl-tRNA (R03940, EC 2.1.2.9). Catalysed by methionyl-tRNA formyltransferase: fmt (P0M28_12915).
Tetrahydrofolate <=> 5,10-Methenyltetrahydrofolate. 5'-Phosphoribosylglycinamide + 5,10-Methenyltetrahydrofolate + H2O <=> 5'-Phosphoribosyl-N-formylglycinamide + Tetrahydrofolate (R04326, EC 2.1.2.2). Catalysed by phosphoribosylglycinamide formyltransferase 1: P0M28_08985.
Folate <=> Tetrahydrofolate. Tetrahydrofolate + 2 NADP+ <=> Folate + 2 NADPH + 2 H+ (R00940, EC 1.5.1.3). Catalysed by dihydrofolate reductase: P0M28_12910.
Dihydrofolate <=> Folate. Dihydrofolate + NADP+ <=> Folate + NADPH + H+ (R02236, EC 1.5.1.3). Catalysed by dihydrofolate reductase: P0M28_12910.
L-Methionine <=> Methanethiol. O-Acetyl-L-homoserine + Methanethiol <=> L-Methionine + Acetate (R00651, EC 2.5.1.49). Catalysed by O-acetylhomoserine (thiol)-lyase: P0M28_27145.
Adenosine <=> Adenine. Adenosine + Orthophosphate <=> Adenine + alpha-D-Ribose 1-phosphate (R01561, EC 2.4.2.1). Catalysed by purine-nucleoside phosphorylase: P0M28_03730.
AMP <=> Adenine. AMP + Diphosphate <=> Adenine + 5-Phospho-alpha-D-ribose 1-diphosphate (R00190, EC 2.4.2.7). Catalysed by adenine phosphoribosyltransferase: P0M28_29760.
ATP <=> 3',5'-Cyclic AMP. ATP <=> 3',5'-Cyclic AMP + Diphosphate (R00089, EC 4.6.1.1). Catalysed by adenylate cyclase: P0M28_07665, P0M28_07750, P0M28_11785.
dATP <=> dADP. dATP + Pyruvate <=> dADP + Phosphoenolpyruvate (R01138, EC 2.7.1.40). Catalysed by pyruvate kinase: pyk.
dADP <=> dAMP. ATP + dAMP <=> ADP + dADP (R01547, EC 2.7.4.3). Catalysed by adenylate kinase: P0M28_26135.
dAMP <=> Deoxyadenosine. dAMP + H2O <=> Deoxyadenosine + Orthophosphate (R02088, EC 3.1.3.5). Catalysed by 5'/3'-nucleotidase: surE.
Deoxyadenosine <=> Adenine. Deoxyadenosine + Orthophosphate <=> Adenine + 2-Deoxy-D-ribose 1-phosphate (R02557, EC 2.4.2.1). Catalysed by purine-nucleoside phosphorylase: P0M28_03730.
dAMP <=> Deoxyadenosine. ATP + Deoxyadenosine <=> ADP + dAMP (R02089, EC 2.7.1.76). Catalysed by deoxyadenosine/deoxycytidine kinase: P0M28_02960.
L-Methionine <=> L-Methionine S-oxide. L-Methionine + Thioredoxin disulfide + H2O <=> L-Methionine S-oxide + Thioredoxin (R02025, EC 1.8.4.14). Catalysed by L-methionine (R)-S-oxide reductase: P0M28_04910, P0M28_29360.
Cob(I)yrinate a,c diamide <=> Adenosyl cobyrinate a,c diamide. Cob(I)yrinate a,c diamide + ATP <=> Adenosyl cobyrinate a,c diamide + Triphosphate (R05220, EC 2.5.1.17). Catalysed by cob(I)alamin adenosyltransferase: P0M28_27095.
1-(5'-Phosphoribosyl)-5-amino-4-imidazolecarboxamide <=> 5-Amino-4-imidazolecarboxyamide. 1-(5'-Phosphoribosyl)-5-amino-4-imidazolecarboxamide + Diphosphate <=> 5-Amino-4-imidazolecarboxyamide + 5-Phospho-alpha-D-ribose 1-diphosphate (R04378, EC 2.4.2.7). Catalysed by adenine phosphoribosyltransferase: P0M28_29760.
Hypoxanthine <=> Deoxyinosine. Deoxyinosine + Orthophosphate <=> Hypoxanthine + 2-Deoxy-D-ribose 1-phosphate (R02748, EC 2.4.2.1). Catalysed by purine-nucleoside phosphorylase: P0M28_03730.
IMP <=> Hypoxanthine. IMP + Diphosphate <=> Hypoxanthine + 5-Phospho-alpha-D-ribose 1-diphosphate (R01132, EC 2.4.2.8). Catalysed by hypoxanthine phosphoribosyltransferase: hpt.
Dimethylallyl diphosphate <=> tRNA containing 6-isopentenyladenosine. Dimethylallyl diphosphate + tRNA adenine <=> Diphosphate + tRNA containing 6-isopentenyladenosine (R01122, EC 2.5.1.75). Catalysed by tRNA dimethylallyltransferase: miaA (P0M28_03140).
3-Methyl-2-oxobutanoic acid <=> L-Valine. L-Valine + H2O + NAD+ <=> 3-Methyl-2-oxobutanoic acid + Ammonia + NADH + H+ (R01434, EC 1.4.1.9). Catalysed by leucine dehydrogenase: P0M28_11365.
(S)-3-Methyl-2-oxopentanoic acid <=> L-Isoleucine. L-Isoleucine + NAD+ + H2O <=> (S)-3-Methyl-2-oxopentanoic acid + Ammonia + NADH + H+ (R02196, EC 1.4.1.9). Catalysed by leucine dehydrogenase: P0M28_11365.
alpha-D-Glucose <=> D-Fructose (R00878, EC 5.3.1.5). Catalysed by xylose isomerase: P0M28_14850, xylA (P0M28_17405).
D-Fructose <=> D-Fructose 6-phosphate. ATP + D-Fructose <=> ADP + D-Fructose 6-phosphate (R00760, EC 2.7.1.4). Catalysed by fructokinase: P0M28_27720.
D-Fructose <=> D-Fructose 1-phosphate. ATP + D-Fructose <=> ADP + D-Fructose 1-phosphate (R00866, EC 2.7.1.3). Catalysed by ketohexokinase: P0M28_25485.
D-Fructose 1-phosphate <=> Glycerone phosphate. D-Fructose 1-phosphate <=> Glycerone phosphate + D-Glyceraldehyde (R02568, EC 4.1.2.13). Catalysed by fructose-bisphosphate aldolase, class II: fbaA.
alpha-D-Glucose <=> beta-D-Glucose (R01602, EC 5.1.3.3). Catalysed by aldose 1-epimerase: P0M28_06700.
beta-D-Glucose <=> beta-D-Glucose 6-phosphate. ATP + beta-D-Glucose <=> ADP + beta-D-Glucose 6-phosphate (R01600, EC 2.7.1.2). Catalysed by glucokinase: P0M28_17415.
beta-D-Glucose <=> beta-D-Glucose 6-phosphate. Polyphosphate + beta-D-Glucose <=> Polyphosphate + beta-D-Glucose 6-phosphate (R02187, EC 2.7.1.63). Catalysed by polyphosphate glucokinase: P0M28_11945.
alpha-D-Glucose <=> Dextrin. Dextrin + H2O <=> D-Glucose + Dextrin (R01791, EC 3.2.1.3). Catalysed by glucan 1,4-alpha-glucosidase: P0M28_12485.
CTP <=> CMP. CTP + H2O <=> CMP + Diphosphate (R00515, EC 3.6.1.-). Catalysed by nucleoside triphosphate pyrophosphatase: P0M28_23340.
CMP <=> Cytidine. CMP + H2O <=> Cytidine + Orthophosphate (R00511, EC 3.1.3.5). Catalysed by 5'/3'-nucleotidase: surE.
CMP <=> Cytidine. ATP + Cytidine <=> ADP + CMP (R00513, EC 2.7.1.48). Catalysed by uridine kinase: P0M28_08860.
CMP <=> Cytidine. UTP + Cytidine <=> UDP + CMP (R00516). Catalysed by uridine kinase: P0M28_08860.
CMP <=> Cytidine. GTP + Cytidine <=> GDP + CMP (R00517, EC 2.7.1.48). Catalysed by uridine kinase: P0M28_08860.
CMP <=> Cytidine. dATP + Cytidine <=> dADP + CMP (R01548). Catalysed by uridine kinase: P0M28_08860.
CMP <=> Cytidine. dGTP + Cytidine <=> dGDP + CMP (R02091). Catalysed by uridine kinase: P0M28_08860.
CMP <=> Cytidine. dCTP + Cytidine <=> dCDP + CMP (R02371). Catalysed by uridine kinase: P0M28_08860.
CMP <=> Cytidine. dUTP + Cytidine <=> dUDP + CMP (R02372). Catalysed by uridine kinase: P0M28_08860.
CDP <=> CMP. ATP + CMP <=> ADP + CDP (R00512, EC 2.7.4.25). Catalysed by CMP/dCMP kinase: cmk (P0M28_25910).
dCTP <=> dUTP. dCTP + H2O <=> dUTP + Ammonia (R02325, EC 3.5.4.13). Catalysed by dCTP deaminase: dcd (P0M28_01215), dcd (P0M28_17770).
L-Serine <=> Dehydroalanine. L-Serine <=> Dehydroalanine + H2O (R00590, EC 4.3.1.17). Catalysed by L-serine dehydratase: P0M28_29890.
L-Serine <=> L-Cysteine. L-Serine + Hydrogen sulfide <=> L-Cysteine + H2O (R00891, EC 4.2.1.22). Catalysed by cystathionine beta-synthase: P0M28_22405.
L-Serine <=> 5,10-Methylenetetrahydromethanopterin. L-Serine + 5,6,7,8-Tetrahydromethanopterin <=> 5,10-Methylenetetrahydromethanopterin + Glycine + H2O (R09099, EC 2.1.2.1). Catalysed by glycine hydroxymethyltransferase: P0M28_17460.
Chitin <=> N-Acetyl-D-glucosamine. Chitin + H2O <=> N-Acetyl-D-glucosamine + Chitin (R01206, EC 3.2.1.14). Catalysed by chitinase: P0M28_17290.
Chitin <=> Chitobiose. Chitin + H2O <=> Chitobiose + Chitin (R02334, EC 3.2.1.14). Catalysed by chitinase: P0M28_17290.
Chitobiose <=> N-Acetyl-D-glucosamine. Chitobiose + H2O <=> 2 N-Acetyl-D-glucosamine (R00022, EC 3.2.1.52). Catalysed by hexosaminidase: P0M28_14480.
Uroporphyrinogen I <=> Coproporphyrinogen I. Uroporphyrinogen I <=> Coproporphyrinogen I + 4 CO2 (R04972, EC 4.1.1.37). Catalysed by uroporphyrinogen decarboxylase: hemE.
Protoporphyrin <=> Magnesium protoporphyrin. ATP + Protoporphyrin + Magnesium cation + H2O <=> ADP + Orthophosphate + Magnesium protoporphyrin + 2 H+ (R03877, EC 6.6.1.1). Catalysed by magnesium chelatase subunit I: P0M28_09710.
Heme <=> Heme O. Heme + H2O + trans,trans-Farnesyl diphosphate <=> Heme O + Diphosphate (R07411, EC 2.5.1.141). Catalysed by heme o synthase: cyoE (P0M28_05345).
Heme O <=> Heme A. Heme O + H2O + 2 Acceptor <=> Heme A + 2 Reduced acceptor (R07412, EC 1.17.99.9). Catalysed by heme a synthase: P0M28_05350.
Hydroxyproline <=> L-1-Pyrroline-3-hydroxy-5-carboxylate. Hydroxyproline + NAD+ <=> L-1-Pyrroline-3-hydroxy-5-carboxylate + NADH + H+ (R03291, EC 1.5.1.2). Catalysed by pyrroline-5-carboxylate reductase: proC.
Hydroxyproline <=> L-1-Pyrroline-3-hydroxy-5-carboxylate. Hydroxyproline + NADP+ <=> L-1-Pyrroline-3-hydroxy-5-carboxylate + NADPH + H+ (R03293, EC 1.5.1.2). Catalysed by pyrroline-5-carboxylate reductase: proC.
alpha-D-Ribose 1-phosphate <=> D-Ribose 5-phosphate (R01057, EC 5.4.2.2). Catalysed by phosphoglucomutase: P0M28_21315.
UMP <=> UTP. UTP + H2O <=> UMP + Diphosphate (R00662, EC 3.6.1.-). Catalysed by nucleoside triphosphate pyrophosphatase: P0M28_23340.
UMP <=> Uridine. UMP + H2O <=> Uridine + Orthophosphate (R00963, EC 3.1.3.5). Catalysed by 5'/3'-nucleotidase: surE.
UMP <=> Uracil. UMP + Diphosphate <=> Uracil + 5-Phospho-alpha-D-ribose 1-diphosphate (R00966, EC 2.4.2.9). Catalysed by uracil phosphoribosyltransferase: upp (P0M28_05555); pyrimidine operon attenuation protein / uracil phosphoribosyltransferase: pyrR (P0M28_02165), P0M28_05600.
UMP <=> Uridine. UTP + Uridine <=> UDP + UMP (R00967). Catalysed by uridine kinase: P0M28_08860.
UMP <=> Uridine. GTP + Uridine <=> GDP + UMP (R00968, EC 2.7.1.48). Catalysed by uridine kinase: P0M28_08860.
UMP <=> Uridine. ITP + Uridine <=> IDP + UMP (R00970). Catalysed by uridine kinase: P0M28_08860.
UMP <=> Uridine. dGTP + Uridine <=> dGDP + UMP (R01880). Catalysed by uridine kinase: P0M28_08860.
UMP <=> Uridine. dTTP + Uridine <=> dTDP + UMP (R02097). Catalysed by uridine kinase: P0M28_08860.
UMP <=> Uridine. dCTP + Uridine <=> dCDP + UMP (R02327). Catalysed by uridine kinase: P0M28_08860.
UMP <=> Uridine. dUTP + Uridine <=> dUDP + UMP (R02332). Catalysed by uridine kinase: P0M28_08860.
Thiamin diphosphate <=> Thiamin monophosphate. Thiamin diphosphate + H2O <=> Thiamin monophosphate + Orthophosphate (R00615, EC 3.6.1.-). Catalysed by ribosome biogenesis GTPase / thiamine phosphate phosphatase: rsgA.
Thiamin diphosphate <=> Thiamin triphosphate. Thiamin diphosphate + ADP <=> Thiamin triphosphate + AMP (R11319, EC 2.7.4.3). Catalysed by adenylate kinase: P0M28_26135.
Inositol 1-phosphate <=> myo-Inositol. Inositol 1-phosphate + H2O <=> myo-Inositol + Orthophosphate (R01185, EC 3.1.3.25). Catalysed by myo-inositol-1(or 4)-monophosphatase: P0M28_12170.
2-Polyprenyl-6-methoxy-1,4-benzoquinone <=> 2-Polyprenyl-3-methyl-6-methoxy-1,4-benzoquinone. 2-Polyprenyl-6-methoxy-1,4-benzoquinone + S-Adenosyl-L-methionine <=> 2-Polyprenyl-3-methyl-6-methoxy-1,4-benzoquinone + S-Adenosyl-L-homocysteine (R08774). Catalysed by demethylmenaquinone methyltransferase / 2-methoxy-6-polyprenyl-1,4-benzoquinol methylase: ubiE.
L-Homocysteine <=> Hydrogen sulfide. L-Homocysteine + H2O <=> Hydrogen sulfide + Ammonia + 2-Oxobutanoate (R01283, EC 4.4.1.2). Catalysed by cystathionine gamma-lyase / homocysteine desulfhydrase: P0M28_21480.
meso-2,6-Diaminoheptanedioate <=> UDP-N-acetylmuramoyl-L-alanyl-gamma-D-glutamyl-meso-2,6-diaminopimelate. ATP + UDP-N-acetylmuramoyl-L-alanyl-D-glutamate + meso-2,6-Diaminoheptanedioate <=> ADP + Orthophosphate + UDP-N-acetylmuramoyl-L-alanyl-gamma-D-glutamyl-meso-2,6-diaminopimelate (R02788, EC 6.3.2.13). Catalysed by UDP-N-acetylmuramoyl-L-alanyl-D-glutamate--2,6-diaminopimelate ligase: P0M28_20215.
UDP-N-acetylmuramoyl-L-alanyl-gamma-D-glutamyl-meso-2,6-diaminopimelate <=> UDP-N-acetylmuramoyl-L-alanyl-D-glutamyl-6-carboxy-L-lysyl-D-alanyl-D-alanine. ATP + UDP-N-acetylmuramoyl-L-alanyl-gamma-D-glutamyl-meso-2,6-diaminopimelate + D-Alanyl-D-alanine <=> ADP + Orthophosphate + UDP-N-acetylmuramoyl-L-alanyl-D-glutamyl-6-carboxy-L-lysyl-D-alanyl-D-alanine (R04617, EC 6.3.2.10). Catalysed by Alr-MurF fusion protein: P0M28_28055; UDP-N-acetylmuramoyl-tripeptide--D-alanyl-D-alanine ligase: P0M28_24625.
UDP-N-acetylmuramoyl-L-alanyl-D-glutamyl-6-carboxy-L-lysyl-D-alanyl-D-alanine <=> Undecaprenyl-diphospho-N-acetylmuramoyl-L-alanyl-D-glutamyl-meso-2,6-diaminopimeloyl-D-alanyl-D-alanine. UDP-N-acetylmuramoyl-L-alanyl-D-glutamyl-6-carboxy-L-lysyl-D-alanyl-D-alanine + di-trans,poly-cis-Undecaprenyl phosphate <=> UMP + Undecaprenyl-diphospho-N-acetylmuramoyl-L-alanyl-D-glutamyl-meso-2,6-diaminopimeloyl-D-alanyl-D-alanine (R05630, EC 2.7.8.13). Catalysed by phospho-N-acetylmuramoyl-pentapeptide-transferase: mraY (P0M28_20220).
Undecaprenyl-diphospho-N-acetylmuramoyl-L-alanyl-D-glutamyl-meso-2,6-diaminopimeloyl-D-alanyl-D-alanine <=> Undecaprenyl-diphospho-N-acetylmuramoyl-(N-acetylglucosamine)-L-alanyl-D-glutamyl-meso-2,6-diaminopimeloyl-D-alanyl-D-alanine. Undecaprenyl-diphospho-N-acetylmuramoyl-L-alanyl-D-glutamyl-meso-2,6-diaminopimeloyl-D-alanyl-D-alanine + UDP-N-acetyl-alpha-D-glucosamine <=> Undecaprenyl-diphospho-N-acetylmuramoyl-(N-acetylglucosamine)-L-alanyl-D-glutamyl-meso-2,6-diaminopimeloyl-D-alanyl-D-alanine + UDP (R05032, EC 2.4.1.227). Catalysed by UDP-N-acetylglucosamine--N-acetylmuramyl-(pentapeptide) pyrophosphoryl-undecaprenol N-acetylglucosamine transferase: murG (P0M28_20230).
Sucrose <=> D-Glucose + D-Fructose. Sucrose + H2O <=> D-Fructose + D-Glucose (R00801, EC 3.2.1.20). Catalysed by alpha-glucosidase: P0M28_14590.
D-Glucose + ADP-glucose <=> alpha,alpha-Trehalose. ADP-glucose + D-Glucose <=> alpha,alpha-Trehalose + ADP (R08946, EC 2.4.1.245). Catalysed by trehalose synthase: P0M28_00225.
UDP-glucose <=> alpha,alpha'-Trehalose 6-phosphate. UDP-glucose + alpha-D-Glucose 6-phosphate <=> UDP + alpha,alpha'-Trehalose 6-phosphate (R02737, EC 2.4.1.15). Catalysed by trehalose 6-phosphate synthase/phosphatase: P0M28_25760.
alpha,alpha'-Trehalose 6-phosphate <=> alpha,alpha-Trehalose. alpha,alpha'-Trehalose 6-phosphate + H2O <=> alpha,alpha-Trehalose + Orthophosphate (R02778, EC 3.1.3.12). Catalysed by trehalose 6-phosphate synthase/phosphatase: P0M28_25760.
Cellobiose <=> D-Glucose. Cellobiose + H2O <=> 2 D-Glucose (R00306, EC 3.2.1.21). Catalysed by beta-glucosidase: bglX; beta-glucosidase: P0M28_26705.
Cellulose <=> Cellodextrin. Cellulose + H2O <=> Cellulose + Cellodextrin (R11307, EC 3.2.1.4). Catalysed by endoglucanase: P0M28_12990, P0M28_13375, P0M28_20395, P0M28_26790, P0M28_28345.
Cellodextrin <=> Cellobiose. Cellodextrin + (n-2) H2O <=> (n-2) D-Glucose + Cellobiose (R02887, EC 3.2.1.21). Catalysed by beta-glucosidase: bglX; beta-glucosidase: P0M28_26705.
Cellodextrin <=> Cellobiose (R11308, EC 3.2.1.4). Catalysed by endoglucanase: P0M28_12990, P0M28_13375, P0M28_20395, P0M28_26790, P0M28_28345.
beta-D-Glucoside <=> D-Glucose. beta-D-Glucoside + H2O <=> D-Glucose + ROH (R03527, EC 3.2.1.21). Catalysed by beta-glucosidase: bglX; beta-glucosidase: P0M28_26705.
UDP-glucose <=> alpha,alpha-Trehalose. UDP-glucose + D-Glucose <=> alpha,alpha-Trehalose + UDP (R11306, EC 2.4.1.245). Catalysed by trehalose synthase: P0M28_00225.
L-Arabinonate <=> 2-Dehydro-3-deoxy-L-arabinonate. L-Arabinonate <=> 2-Dehydro-3-deoxy-L-arabinonate + H2O (R02522, EC 4.2.1.25). Catalysed by L-arabonate dehydrase: P0M28_30305.
L-Arabinose <=> L-Ribulose (R01761, EC 5.3.1.4). Catalysed by L-arabinose isomerase: araA (P0M28_07830).
O-Succinyl-L-homoserine <=> L-Homocysteine. O-Succinyl-L-homoserine + Hydrogen sulfide <=> L-Homocysteine + Succinate (R01288, EC 2.5.1.-). Catalysed by O-succinylhomoserine sulfhydrylase: P0M28_05135.
(Indol-3-yl)acetamide <=> Indole-3-acetate. (Indol-3-yl)acetamide + H2O <=> Indole-3-acetate + Ammonia (R03096, EC 3.5.1.4). Catalysed by amidase: P0M28_20120, P0M28_21975.
3-Indoleacetonitrile <=> Indole-3-acetate. 3-Indoleacetonitrile + 2 H2O <=> Indole-3-acetate + Ammonia (R03093, EC 3.5.5.1). Catalysed by nitrilase: P0M28_12700.
L-Formylkynurenine <=> Formylanthranilate. L-Formylkynurenine + H2O <=> Formylanthranilate + L-Alanine (R03936, EC 3.7.1.3). Catalysed by kynureninase: kynU.
Anthranilate <=> L-Kynurenine. L-Kynurenine + H2O <=> Anthranilate + L-Alanine (R00987, EC 3.7.1.3). Catalysed by kynureninase: kynU.
3-Hydroxyanthranilate <=> Cinnavalininate. 2 3-Hydroxyanthranilate + 4 Oxygen <=> Cinnavalininate + 2 Superoxide + 2 Hydrogen peroxide + 2 H+ (R02670, EC 1.11.1.21). Catalysed by catalase-peroxidase: katG.
Nicotinate D-ribonucleotide <=> Nicotinate. Nicotinate D-ribonucleotide + Diphosphate + ADP + Orthophosphate <=> Nicotinate + 5-Phospho-alpha-D-ribose 1-diphosphate + ATP + H2O + H+ (R01724, EC 6.3.4.21). Catalysed by nicotinate phosphoribosyltransferase: P0M28_26130.
Nicotinate <=> Nicotinamide. Nicotinamide + H2O <=> Nicotinate + Ammonia (R01268, EC 3.5.1.19). Catalysed by nicotinamidase/pyrazinamidase: pncA (P0M28_17995).
Nicotinate D-ribonucleotide <=> Nicotinate D-ribonucleoside. Nicotinate D-ribonucleotide + H2O <=> Nicotinate D-ribonucleoside + Orthophosphate (R03346, EC 3.1.3.5). Catalysed by 5'/3'-nucleotidase: surE.
Nicotinate D-ribonucleoside <=> Nicotinate. Nicotinate D-ribonucleoside + Orthophosphate <=> Nicotinate + alpha-D-Ribose 1-phosphate + H+ (R02295, EC 2.4.2.1). Catalysed by purine-nucleoside phosphorylase: P0M28_03730.
NAD+ <=> NADP+. ATP + NAD+ <=> ADP + NADP+ (R00104, EC 2.7.1.23). Catalysed by NAD+ kinase: P0M28_06250.
NAD+ <=> Nicotinamide. NAD+ + Histone N6-acetyl-L-lysine + H2O <=> Nicotinamide + Histone-L-lysine + O-Acetyl-ADP-ribose + H+ (R10633, EC 2.3.1.286). Catalysed by NAD-dependent protein deacetylase/lipoamidase: P0M28_29035.
NAD+ <=> Nicotinamide. NAD+ + Protein N6-acetyl-L-lysine + H2O <=> Nicotinamide + Protein lysine + O-Acetyl-ADP-ribose + H+ (R10634, EC 2.3.1.286). Catalysed by NAD-dependent protein deacetylase/lipoamidase: P0M28_29035.
NAD+ <=> NADP+. NADPH + NAD+ + H+ <=> NADP+ + NADH + H+ (R13176, EC 7.1.1.1). Catalysed by proton-translocating NAD(P)+ transhydrogenase subunit alpha: P0M28_23555, P0M28_23560; proton-translocating NAD(P)+ transhydrogenase subunit beta: P0M28_23565.
dGDP <=> dGTP. dGTP + Pyruvate <=> dGDP + Phosphoenolpyruvate (R01858, EC 2.7.1.40). Catalysed by pyruvate kinase: pyk.
dGDP <=> dGMP. ATP + dGMP <=> ADP + dGDP (R02090, EC 2.7.4.8). Catalysed by guanylate kinase: gmk.
dCDP <=> dCMP. ATP + dCMP <=> ADP + dCDP (R01665, EC 2.7.4.25). Catalysed by CMP/dCMP kinase: cmk.
4-Methyl-2-oxopentanoate <=> L-Leucine. L-Leucine + H2O + NAD+ <=> 4-Methyl-2-oxopentanoate + Ammonia + NADH + H+ (R01088, EC 1.4.1.9). Catalysed by leucine dehydrogenase: P0M28_11365.
GDP-mannose <=> GDP-D-mannuronate. GDP-mannose + H2O + 2 NAD+ <=> GDP-D-mannuronate + 2 NADH + 2 H+ (R00880, EC 1.1.1.132). Catalysed by GDP-mannose 6-dehydrogenase: P0M28_17740.
1,4-beta-D-Mannan <=> D-Mannose. 1,4-beta-D-Mannan + (n-1) H2O <=> n D-Mannose (R01332, EC 3.2.1.78). Catalysed by mannan endo-1,4-beta-mannosidase: P0M28_08380.
GDP-mannose <=> 2-(alpha-D-Mannosyl)-3-phosphoglycerate. GDP-mannose + 3-Phospho-D-glycerate <=> GDP + 2-(alpha-D-Mannosyl)-3-phosphoglycerate (R05768, EC 2.4.1.217). Catalysed by mannosyl-3-phosphoglycerate synthase: mpgS (P0M28_29720).
2-(alpha-D-Mannosyl)-3-phosphoglycerate <=> 2-O-(alpha-D-Mannosyl)-D-glycerate. 2-(alpha-D-Mannosyl)-3-phosphoglycerate + H2O <=> 2-O-(alpha-D-Mannosyl)-D-glycerate + Orthophosphate (R05790, EC 3.1.3.70). Catalysed by mannosyl-3-phosphoglycerate phosphatase: P0M28_29715.
L-Alanine <=> Pyruvate. L-Alanine + NAD+ + H2O <=> Pyruvate + Ammonia + NADH + H+ (R00396, EC 1.4.1.1). Catalysed by alanine dehydrogenase: ald (P0M28_08560), P0M28_21045.
L-Alanine <=> D-Alanine (R00401, EC 5.1.1.1). Catalysed by Alr-MurF fusion protein: P0M28_28055.
L-Citrulline <=> L-Arginine. L-Arginine + H2O <=> L-Citrulline + Ammonia (R00552, EC 3.5.3.6). Catalysed by arginine deiminase: P0M28_19285.
4-Guanidinobutanamide <=> 4-Guanidinobutanoate. 4-Guanidinobutanamide + H2O <=> 4-Guanidinobutanoate + Ammonia (R03180, EC 3.5.1.4). Catalysed by amidase: P0M28_20120, P0M28_21975.
Indole <=> L-Tryptophan. L-Serine + Indole <=> L-Tryptophan + H2O (R00674, EC 4.2.1.20). Catalysed by tryptophan synthase alpha chain: trpA; tryptophan synthase beta chain: trpB; tryptophan synthase beta chain: P0M28_06080.
3-Dehydroshikimate <=> Shikimate. Shikimate + PQQ <=> 3-Dehydroshikimate + PQQH2 (R02415, EC 1.1.5.8). Catalysed by quinate dehydrogenase (quinone): P0M28_05720, P0M28_25320.
Pyridoxal phosphate <=> Pyridoxamine phosphate. Pyridoxamine phosphate + H2O + Oxygen <=> Pyridoxal phosphate + Ammonia + Hydrogen peroxide (R00277, EC 1.4.3.5). Catalysed by pyridoxamine 5'-phosphate oxidase: pdxH, P0M28_25985.
D-Gluconic acid <=> D-Glucono-1,5-lactone. D-Glucono-1,5-lactone + H2O <=> D-Gluconic acid (R01519, EC 3.1.1.17). Catalysed by gluconolactonase: P0M28_16045, P0M28_16665.
D-Glucono-1,5-lactone <=> beta-D-Glucose. beta-D-Glucose + NAD+ <=> D-Glucono-1,5-lactone + NADH + H+ (R01520, EC 1.1.1.47). Catalysed by glucose 1-dehydrogenase: P0M28_26370, P0M28_27455.
D-Glucono-1,5-lactone <=> beta-D-Glucose. beta-D-Glucose + NADP+ <=> D-Glucono-1,5-lactone + NADPH + H+ (R01521, EC 1.1.1.47). Catalysed by glucose 1-dehydrogenase: P0M28_26370, P0M28_27455.
D-Glucono-1,5-lactone <=> D-Glucose. D-Glucose + Ubiquinone <=> D-Glucono-1,5-lactone + Ubiquinol (R06620, EC 1.1.5.2). Catalysed by quinoprotein glucose dehydrogenase: P0M28_07790.
D-Gluconic acid <=> 6-Phospho-D-gluconate. ATP + D-Gluconic acid <=> ADP + 6-Phospho-D-gluconate (R01737, EC 2.7.1.12). Catalysed by gluconokinase: P0M28_11410.
Thymidine <=> dTMP. ATP + Thymidine <=> ADP + dTMP (R01567, EC 2.7.1.21). Catalysed by thymidine kinase: P0M28_05855.
dTTP <=> dTMP. dTTP + H2O <=> dTMP + Diphosphate (R11323, EC 3.6.1.-). Catalysed by nucleoside triphosphate pyrophosphatase: P0M28_23340.
Thymidine <=> dTMP. dTMP + H2O <=> Thymidine + Orthophosphate (R01569, EC 3.1.3.5). Catalysed by 5'/3'-nucleotidase: surE.
3-Hydroxypimeloyl-CoA <=> 3-Oxopimeloyl-CoA. 3-Hydroxypimeloyl-CoA + NAD+ <=> 3-Oxopimeloyl-CoA + NADH + H+ (R05305, EC 1.1.1.35). Catalysed by 3-hydroxyacyl-CoA dehydrogenase: P0M28_12820.
3-Oxopimeloyl-CoA <=> Glutaryl-CoA. 3-Oxopimeloyl-CoA + CoA <=> Glutaryl-CoA + Acetyl-CoA (R05586, EC 2.3.1.16). Catalysed by acetyl-CoA acyltransferase: P0M28_13750.
Biotin <=> Biotinyl-5'-AMP. ATP + Biotin <=> Diphosphate + Biotinyl-5'-AMP (R01074, EC 6.3.4.15). Catalysed by BirA family transcriptional regulator, biotin operon repressor / biotin---[acetyl-CoA-carboxylase] ligase: P0M28_23110.
Biotinyl-5'-AMP <=> Holo-[carboxylase]. Biotinyl-5'-AMP + Apo-[carboxylase] <=> AMP + Holo-[carboxylase] (R05145, EC 6.3.4.15). Catalysed by BirA family transcriptional regulator, biotin operon repressor / biotin---[acetyl-CoA-carboxylase] ligase: P0M28_23110.
HCO3- <=> CO2. HCO3- + H+ <=> CO2 + H2O (R10092, EC 4.2.1.1). Catalysed by carbonic anhydrase: P0M28_00470, P0M28_10800, P0M28_14975.
alpha-Maltose 1-phosphate <=> Amylose. alpha-Maltose 1-phosphate + Amylose(n) <=> Orthophosphate + Amylose(n+2) (R09994, EC 2.4.99.16). Catalysed by starch synthase (maltosyl-transferring): P0M28_29665.
Starch <=> alpha-D-Glucose. Starch + H2O <=> D-Glucose + Starch (R01790, EC 3.2.1.3). Catalysed by glucan 1,4-alpha-glucosidase: P0M28_12485.
Starch <=> Dextrin. Starch <=> Dextrin + Maltose (R02112, EC 3.2.1.1). Catalysed by maltose alpha-D-glucosyltransferase / alpha-amylase: treS (P0M28_29660).
Maltodextrin <=> Maltose. Maltodextrin + H2O <=> Maltose (R11262, EC 3.2.1.1). Catalysed by maltose alpha-D-glucosyltransferase / alpha-amylase: treS.
Maltose <=> D-Glucose. Maltose + H2O <=> 2 D-Glucose (R00028, EC 3.2.1.20). Catalysed by alpha-glucosidase: P0M28_14590.
Maltose <=> alpha,alpha-Trehalose (R01557, EC 5.4.99.16). Catalysed by maltose alpha-D-glucosyltransferase / alpha-amylase: treS.
Maltose <=> D-Glucose. Amylose + n D-Glucose <=> n Maltose (R05196, EC 2.4.1.25). Catalysed by 4-alpha-glucanotransferase: malQ.
Tetrahydrobiopterin <=> 4a-Hydroxytetrahydrobiopterin. L-Phenylalanine + Tetrahydrobiopterin + Oxygen <=> L-Tyrosine + 4a-Hydroxytetrahydrobiopterin (R07211, EC 1.14.16.1). Catalysed by phenylalanine-4-hydroxylase: P0M28_15815.
4a-Hydroxytetrahydrobiopterin <=> Dihydrobiopterin. 4a-Hydroxytetrahydrobiopterin <=> Dihydrobiopterin + H2O (R04734, EC 4.2.1.96). Catalysed by 4a-hydroxytetrahydrobiopterin dehydratase: P0M28_12185.
Tetrahydrobiopterin <=> 7,8-Dihydrobiopterin. Tetrahydrobiopterin + NADP+ <=> 7,8-Dihydrobiopterin + NADPH + H+ (R11765, EC 1.5.1.3). Catalysed by dihydrofolate reductase: P0M28_12910.
O-Acetyl-L-serine <=> S-Sulfo-L-cysteine. O-Acetyl-L-serine + Thiosulfate <=> S-Sulfo-L-cysteine + Acetate (R03132, EC 2.5.1.144). Catalysed by S-sulfo-L-cysteine synthase (O-acetyl-L-serine-dependent): cysM (P0M28_09695).
Naringenin 7-O-beta-D-glucoside <=> Naringin. Naringin + H2O <=> Naringenin 7-O-beta-D-glucoside + beta-L-Rhamnose (R13064, EC 3.2.1.40). Catalysed by alpha-L-rhamnosidase: P0M28_17090.
Naringenin <=> Naringenin 7-O-beta-D-glucoside. Naringenin 7-O-beta-D-glucoside + H2O <=> Naringenin + beta-D-Glucose (R13081, EC 3.2.1.21). Catalysed by beta-glucosidase: bglX; beta-glucosidase: P0M28_26705.
N-Acetylneuraminate <=> N-Acetyl-D-mannosamine. N-Acetylneuraminate <=> N-Acetyl-D-mannosamine + Pyruvate (R01811, EC 4.1.3.3). Catalysed by N-acetylneuraminate lyase: P0M28_04415.
L-2,4-Diaminobutanoate <=> 1,3-Diaminopropane. L-2,4-Diaminobutanoate <=> 1,3-Diaminopropane + CO2 (R07650, EC 4.1.1.86). Catalysed by L-2,4-diaminobutyrate decarboxylase: P0M28_19820.
(S)-4-Hydroxymandelonitrile <=> Dhurrin. Dhurrin + H2O <=> (S)-4-Hydroxymandelonitrile + beta-D-Glucose (R10035, EC 3.2.1.21). Catalysed by beta-glucosidase: bglX; beta-glucosidase: P0M28_26705.
Galactosylceramide <=> Sulfatide. Sulfatide + H2O <=> Galactosylceramide + Sulfate (R04856, EC 3.1.6.1). Catalysed by arylsulfatase: P0M28_08510.
L-Ribulose 5-phosphate <=> L-Ribulose. ATP + L-Ribulose <=> ADP + L-Ribulose 5-phosphate (R02439, EC 2.7.1.16). Catalysed by L-ribulokinase: P0M28_07840.
Formaldehyde <=> Formate. Formaldehyde + NAD+ + H2O <=> Formate + NADH + H+ (R00604, EC 1.2.1.46). Catalysed by glutathione-independent formaldehyde dehydrogenase: P0M28_07560.
D-Galactaro-1,4-lactone <=> 5-Dehydro-4-deoxy-D-glucarate (R10847, EC 5.5.1.27). Catalysed by D-galactarolactone cycloisomerase: P0M28_08485.
Molybdoenzyme molybdenum cofactor <=> Guanylyl molybdenum cofactor. Molybdoenzyme molybdenum cofactor + GTP <=> Guanylyl molybdenum cofactor + Diphosphate (R11581, EC 2.7.7.77). Catalysed by molybdenum cofactor guanylyltransferase: P0M28_09785.
Molybdoenzyme molybdenum cofactor <=> Cytidylyl molybdenum cofactor. Molybdoenzyme molybdenum cofactor + CTP <=> Cytidylyl molybdenum cofactor + Diphosphate (R11582, EC 2.7.7.76). Catalysed by molybdenum cofactor cytidylyltransferase: P0M28_14355.
5-Oxoproline <=> L-Glutamate. ATP + 5-Oxoproline + 2 H2O <=> ADP + Orthophosphate + L-Glutamate (R00251, EC 3.5.2.9). Catalysed by 5-oxoprolinase (ATP-hydrolysing): P0M28_02715.
Propanoate <=> Propanoyl-CoA. ATP + Propanoate + CoA <=> AMP + Diphosphate + Propanoyl-CoA (R00925, EC 6.2.1.1). Catalysed by acetyl-CoA synthetase: P0M28_06880, acs.
Propanoate <=> Propanoyl-CoA. Acetyl-CoA + Propanoate <=> Acetate + Propanoyl-CoA (R00928, EC 2.8.3.1). Catalysed by propionate CoA-transferase: P0M28_07800.
Propanoate <=> Propanoyl phosphate. ATP + Propanoate <=> ADP + Propanoyl phosphate (R01353, EC 2.7.2.1). Catalysed by acetate kinase: P0M28_30245.
D-Tagatose 6-phosphate <=> D-Tagatose 1,6-bisphosphate. D-Tagatose 6-phosphate + ATP <=> D-Tagatose 1,6-bisphosphate + ADP (R03236, EC 2.7.1.11). Catalysed by 6-phosphofructokinase 1: pfkA; 6-phosphofructokinase 2: P0M28_19975.

The pathway described above: Metabolic pathways - Tunicatimonas pelagia
KEGG pathway tpel01100
